One subsystem of SRR22360817_bin.20 (ParkinsonLab/Chicken_microbiome), a genome-scale metabolic model of an organism or community that the file does not name: 4 reactions and 1 gene.

- H2O + L-Methionine → NH3 + MTTL + 2-Oxobutyrate in the cytosol. L-methionine methanethiol-lyase (deaminating;2-oxobutanoate-forming) (EC 4.4.1.11), encoded by k141_36746_5299_4169.
- H2O + Selenomethionine ⇌ NH3 + 2-Oxobutyrate + Methaneselenol in the cytosol. Selenomethionine methanethiol-lyase (deaminating) (EC 4.4.1.1, 4.2.1.15), encoded by k141_36746_5299_4169.
- L-Methionine ⇌ MTTL + 2-Aminobut-2-enoate in the cytosol. L-methionine methanethiol-lyase (EC 4.4.1.11), encoded by k141_36746_5299_4169.
- H2O + 2-Aminobut-2-enoate → NH3 + 2-Oxobutyrate in the cytosol. 2-Aminobut-2-enoate aminohydrolase (spontaneous) (EC 4.4.1.1, 4.2.1.15), encoded by k141_36746_5299_4169.

Subsystem: L-methionine degradation II